SRR9219891.asm1 (Gibbons-Lab/2021_microbiome_course_data): Polyprenyl Metabolism
Organism: an organism or community that the file does not name
6 reactions and 4 genes.
The model file names no subsystems; reactions are grouped by the subsystem or pathway that their identifiers have in BiGG, VMH, KEGG or MetaCyc, so a group may be only a fragment of its pathway.

1. HMEDS
   2-C-methyl-D-erythritol 2,4-cyclodiphosphate + 2 Reduced ferredoxin → 2 Oxidized ferredoxin + H2O + Hmbpp c  (cytosol)
   Genes: k141_60_249

2. HMEDR
   2 H+ + Hmbpp c + NADH → H2O + Isopentenyl diphosphate + NAD+  (cytosol)
   Genes: k141_76_88

3. Decaprenyl synthase, EC 2.5.1.91
   Farnesyl diphosphate + 7 Isopentenyl diphosphate → All trans Decaprenyl diphosphate + 7 Diphosphate  (cytosol)
   Genes: k141_102_66 or k141_94_83
   Rhea 27802, 27803; KEGG R09249; MetaNetX MNXR97778

4. Undecaprenyl-diphosphate synthase
   All trans Decaprenyl diphosphate + Isopentenyl diphosphate + H+ → Diphosphate + Undecaprenyl diphosphate  (cytosol)
   Genes: k141_102_66
   MetaNetX MNXR105052

5. IPDPUDCT
   Geranylgeranyl diphosphate + 7 Isopentenyl diphosphate + H+ → 7 Diphosphate + Undecaprenyl diphosphate  (cytosol)
   Genes: k141_102_66

6. 2C-methyl-D-erythritol 2,4 cyclodiphosphate dehydratase
   2-C-methyl-D-erythritol 2,4-cyclodiphosphate + H+ → 1-hydroxy-2-methyl-2-(E)-butenyl 4-diphosphate + H2O  (cytosol)
   Genes: k141_60_249
   MetaNetX MNXR101447

Genes: k141_102_66, k141_94_83, k141_76_88, k141_60_249